GCF_000154205.1_ASM15420v1_genomic (zimmmermann-kogadeeva-group/GEMsembler): cyanide detoxification I
Organism: an organism or community that the file does not name
3 reactions and 2 genes.

- HCN + Cysteine <=> H+ + H2S + L-3-Cyanoalanine in the cytosol. Cysteine hydrogen-sulfide-lyase (adding HCN) (EC 4.4.1.9), encoded by NZ_DS362240.1_8407_9372 or NZ_DS362248.1_426137_425211.
- L-Cysteine + HCN => H+ + H2S + L-3-Cyanoalanine in the cytosol. L-cysteine hydrogen-sulfide-lyase (adding HCN) (EC 4.4.1.9), encoded by NZ_DS362240.1_8407_9372 or NZ_DS362248.1_426137_425211.
- HCN + D-Cysteine => H+ + H2S + L-3-Cyanoalanine in the cytosol. Cysteine hydrogen-sulfide-lyase (adding HCN) (EC 4.4.1.9), encoded by NZ_DS362240.1_8407_9372 or NZ_DS362248.1_426137_425211.

Genes: NZ_DS362240.1_8407_9372, NZ_DS362248.1_426137_425211